Lysine metabolism in Shigella sonnei Ss046
Subsystem of AGORA 1.03 Shigella sonnei Ss046, a genome-scale metabolic model of Shigella sonnei Ss046. It holds 9 reactions and 12 genes.

reaction | equation | compartment | EC | gene rule | PMID
3ABUTCOAL: 3-aminobutyryl-CoA ammonia-lyase | L-3-Aminobutyryl-CoA + H+ => crotonoyl-CoA(4-) + Ammonium | cytosol | - | g.720.peg.2143 | -
ACCOALYS2: Lysine biosynthesis AAA pathway 2/AcetylCoA to Lysine | N2-Acetyl-L-aminoadipyl-delta-phosphate + NADPH => N2-Acetyl-L-aminoadipate semialdehyde + NADP+ + phosphate | cytosol | - | g.720.peg.2756 or g.720.peg.3776 | -
L2A6ODs: L-2-Amino-6-oxopimelate conversion to 2,3,4,5-Tetrahydrodipicolinate (spontaneous) | L-2-Amino-6-oxopimelate => H2O + H+ + 2,3,4,5-Tetrahydrodipicolinate | cytosol | - | unknown gene | -
THDPS: tetrahydrodipicolinate succinylase | H2O + Succinyl-CoA + 2,3,4,5-Tetrahydrodipicolinate => CoA + N-Succinyl-2-L-amino-6-oxoheptanedioate | cytosol | 2.3.1.117 | g.720.peg.1009 or g.720.peg.1009 | -
SDPTA: succinyldiaminopimelate transaminase | 2-Oxoglutarate + N-Succinyl-LL-2,6-diaminoheptanedioate <=> L-glutamate(1-) + N-Succinyl-2-L-amino-6-oxoheptanedioate | cytosol | 2.6.1.17 | g.720.peg.3099 | -
SDPDS: succinyl-diaminopimelate desuccinylase | H2O + N-Succinyl-LL-2,6-diaminoheptanedioate => LL-2,6-Diaminoheptanedioate + Succinate | cytosol | 3.5.1.18 | g.720.peg.2027 | -
DAPE: diaminopimelate epimerase | LL-2,6-Diaminoheptanedioate <=> meso-2,6-Diaminoheptanedioate | cytosol | 5.1.1.7 | g.720.peg.4682 | -
DAPDC: diaminopimelate decarboxylase | meso-2,6-Diaminoheptanedioate + H+ => CO2 + L-lysinium(1+) | cytosol | 4.1.1.20 | g.720.peg.2332 | -
LYSDC: lysine decarboxylase | H+ + L-lysinium(1+) => 1,5-Diaminopentane + CO2 | cytosol | 4.1.1.18 | (g.720.peg.4461 or g.720.peg.4910 or g.720.peg.4691) or g.720.peg.1087 | -